Chlorocyclohexane and chlorobenzene degradation - Achromobacter xylosoxidans NBRC 15126 = ATCC 27061
KEGG pathway axn00361
Organism: Achromobacter xylosoxidans NBRC 15126 = ATCC 27061 (Prokaryotes > Bacteria > Betaproteobacteria > Achromobacter)
Projected from a reference pathway through KEGG orthologs, so not all of it need apply to this organism.
Only part of this genome's gene assignments is listed here.
Class: Metabolism > Xenobiotics biodegradation and metabolism

Reactions:
2,5-Dichloro-carboxymethylenebut-2-en-4-olide => 2,5-Dichloro-4-oxohex-2-enedioate. 2,5-Dichloro-carboxymethylenebut-2-en-4-olide + H2O <=> 2,5-Dichloro-4-oxohex-2-enedioate (R06835, EC 3.1.1.45). Catalysed by carboxymethylenebutenolidase: AX27061_0604, AX27061_1696.
Chloroacetic acid => Glycolate. Chloroacetic acid + H2O <=> Glycolate + Hydrochloric acid (R05287, EC 3.8.1.2). Catalysed by 2-haloacid dehalogenase: AX27061_4682.
cis-2-Chloro-4-carboxymethylenebut-2-en-1,4-olide => 2-Chloromaleylacetate. cis-2-Chloro-4-carboxymethylenebut-2-en-1,4-olide + H2O <=> 2-Chloromaleylacetate (R05511, EC 3.1.1.45). Catalysed by carboxymethylenebutenolidase: AX27061_0604, AX27061_1696.
trans-4-Carboxymethylenebut-2-en-4-olide => 2-Maleylacetate. trans-4-Carboxymethylenebut-2-en-4-olide + H2O <=> 2-Maleylacetate (R06838, EC 3.1.1.45). Catalysed by carboxymethylenebutenolidase: AX27061_0604, AX27061_1696.
cis-4-Carboxymethylenebut-2-en-4-olide => 2-Maleylacetate. cis-4-Carboxymethylenebut-2-en-4-olide + H2O <=> 2-Maleylacetate (R03893, EC 3.1.1.45). Catalysed by carboxymethylenebutenolidase: AX27061_0604, AX27061_1696.
3-Chloro-cis,cis-muconate => Protoanemonin. 3-Chloro-cis,cis-muconate <=> Protoanemonin + Hydrochloric acid + CO2 (R05390, EC 5.5.1.1). Catalysed by muconate cycloisomerase: AX27061_3047.
Protoanemonin => cis-Acetylacrylate. Protoanemonin + H2O <=> cis-Acetylacrylate (R05510, EC 3.1.1.45). Catalysed by carboxymethylenebutenolidase: AX27061_0604, AX27061_1696.
2,3,5-Trichlorodienelactone => 2,3,5-Trichloromaleylacetate. 2,3,5-Trichlorodienelactone + H2O <=> 2,3,5-Trichloromaleylacetate (R09136, EC 3.1.1.45). Catalysed by carboxymethylenebutenolidase: AX27061_0604, AX27061_1696.
